AGORA2 Helicobacter pylori Hp P 8: Pyruvate metabolism
Organism: Helicobacter pylori Hp P 8
10 reactions and 18 genes.
Reactions are grouped by the subsystem they have in other AGORA2 strains.

- Acetyl-CoA + Carboxybiotin-carboxyl-carrier protein → Holocarboxylase (biotin covalent bound to Lys residue of apoC) + Malonyl-CoA in the cytoplasm. Acetyl-CoA:carbon-dioxide ligase (ADP-forming) (EC 6.4.1.2), encoded by AYS68_RS05315 and AYS68_RS03370. MetaNetX MNXR48676.
- Acetate + ATP ⇌ Acetyl phosphate + ADP in the cytoplasm. acetate kinase (EC 2.7.2.1), encoded by WP_000404824.1 or AYS68_RS05085. MetaNetX MNXR390.
- Acetyl-CoA + phosphate ⇌ Acetyl phosphate + CoA in the cytoplasm. phosphotransacetylase (EC 2.3.1.8), encoded by AYS68_RS05090 or WP_001191490.1. MetaNetX MNXR4502.
- Acyl coenzyme A + H2O ⇌ R total + CoA + 2 H+ in the cytoplasm. Acyl-CoA hydrolase, encoded by AYS68_RS05015.
- (R)-Acetoin ⇌ (S)-Acetoin in the cytoplasm. (R)-Acetoin racemase, encoded by AYS68_RS06990 or WP_000861504.1.
- NAD+ + (S)-2-Hydroxyglutarate ⇌ 2-Oxoglutarate + H+ + NADH in the cytoplasm. (S)-alpha-hydroxyglutarate dehydrogenase, encoded by WP_000285111.1.
- D-Glyceraldehyde + H+ + NADH ⇌ Glycerol + NAD+ in the cytoplasm. alcohol dehydrogenase (glycerol) (EC 1.1.1.1), encoded by AYS68_RS02745 or AYS68_RS07045. MetaNetX MNXR68334.
- H2O + (R)-S-lactoylglutathionate(1-) → Reduced glutathione + H+ + D-lactate in the cytoplasm. Hydroxyacylglutathione Hydrolase (EC 3.1.2.6), encoded by AYS68_RS04660. Rhea 25248; KEGG R01736; MetaNetX MNXR100353.
- Acetyl-CoA + CO2 + Reduced ferredoxin ⇌ CoA + Oxidized ferredoxin + H+ + Pyruvate in the cytoplasm. Pyruvate-flavodoxin oxidoreductase (EC 1.2.7.-) (EC 1.2.7.1), encoded by AYS68_RS02720 or AYS68_RS02705 or AYS68_RS02710 or AYS68_RS02715. MetaNetX MNXR84837.
- 2-Oxobutanoate + H+ + Pyruvate → (S)-2-Aceto-2-hydroxybutanoate + CO2 in the cytoplasm. 2-aceto-2-hydroxybutanoate synthase (EC 2.2.1.6), encoded by WP_001232612.1. MetaNetX MNXR76182.